AGORA2 Bilophila wadsworthia ATCC 49260: Pyruvate metabolism
Organism: Bilophila wadsworthia ATCC 49260
14 reactions and 33 genes.

- Aminoacetaldehyde + H2O + NAD+ <-> Glycine + 2 H+ + NADH in the cytosol. aldehyde dehydrogenase (aminoacetaldehyde, nad[c]) (EC 1.2.1.3), encoded by T370_RS0110205.
- Acetaldehyde + CoA + NAD+ <-> Acetyl-CoA + H+ + NADH in the cytosol. acetaldehyde dehydrogenase (acetylating) (EC 1.2.1.10), encoded by T370_RS0109340 or T370_RS0117365.
- Acetyl-CoA + Carboxybiotin-carboxyl-carrier protein -> Holocarboxylase (biotin covalent bound to Lys residue of apoC) + Malonyl-CoA in the cytosol. Acetyl-CoA:carbon-dioxide ligase (ADP-forming) (EC 6.4.1.2), encoded by T370_RS0104945 and T370_RS0104945.
- Acetyl-CoA + CO2 + Reduced ferredoxin <-> CoA + Oxidized ferredoxin + H+ + Pyruvate in the cytosol. Pyruvate-flavodoxin oxidoreductase (EC 1.2.7.-) (EC 1.2.7.1), encoded by T370_RS0101705 or T370_RS0104695.
- CoA + Pyruvate -> Acetyl-CoA + Formate in the cytosol. pyruvate formate lyase (EC 2.3.1.54), encoded by (T370_RS0115190 or T370_RS0117375 or T370_RS0121180 or T370_RS0103625) or (T370_RS0117380 or T370_RS0103635 or T370_RS0109670 or T370_RS0115185).
- Acetyl-CoA + phosphate <-> Acetyl phosphate + CoA in the cytosol. phosphotransacetylase (EC 2.3.1.8), encoded by T370_RS0117350 or T370_RS0104700.
- Acetate + ATP <-> Acetyl phosphate + ADP in the cytosol. acetate kinase (EC 2.7.2.1), encoded by T370_RS0104705.
- H2O + Pyruvate + Ubiquinone-8 -> Acetate + CO2 + Ubiquinol-8 in the cytosol. pyruvate oxidase (EC 1.2.2.2), encoded by T370_RS0112750.
- D-Glyceraldehyde + H+ + NADH <-> Glycerol + NAD+ in the cytosol. alcohol dehydrogenase (glycerol) (EC 1.1.1.1), encoded by T370_RS0110745 or T370_RS0108880 or T370_RS0108995 or T370_RS0100760 or T370_RS0102105 or T370_RS0110250 or T370_RS0105100 or T370_RS0119110 or T370_RS0109340 or T370_RS0111020.
- butanol + NAD+ <-> Butanal + H+ + NADH in the cytosol. alcohol dehydrogenase (butanol) (EC 1.1.1.-), no gene assigned.
- H+ + NADH + Propanal <-> NAD+ + 1-Propanol in the cytosol. alcohol dehydrogenase Propanal, no gene assigned.
- H2O + (R)-S-lactoylglutathionate(1-) -> Reduced glutathione + H+ + D-lactate in the cytosol. Hydroxyacylglutathione Hydrolase (EC 3.1.2.6), encoded by T370_RS24410 or T370_RS0110435.
- L-malate + NADP+ -> CO2 + NADPH + Pyruvate in the cytosol. Malic Enzyme (NADP) (EC 1.1.1.40), encoded by T370_RS0100790 or T370_RS0111820 or T370_RS0113100.
- Dihydroxyacetone phosphate -> methylglyoxal + phosphate in the cytosol. Methylglyoxal Synthase (EC 4.2.3.3), encoded by T370_RS0103900.

Genes: T370_RS0110205, T370_RS0109340, T370_RS0117365, T370_RS0104945, T370_RS0104705, T370_RS0110745, T370_RS0108880, T370_RS0108995, T370_RS0100760, T370_RS0102105, T370_RS0110250, T370_RS0105100, T370_RS0119110, T370_RS0111020, T370_RS24410, T370_RS0110435, T370_RS0100790, T370_RS0111820, T370_RS0113100, T370_RS0103900, T370_RS0115190, T370_RS0117375, T370_RS0121180, T370_RS0103625, T370_RS0117380, T370_RS0103635, T370_RS0109670, T370_RS0115185, T370_RS0101705, T370_RS0104695, T370_RS0112750, T370_RS0117350, T370_RS0104700